SRR9222152.asm1 (Gibbons-Lab/2021_microbiome_course_data): Anaplerotic Reactions
Organism: an organism or community that the file does not name
5 reactions and 5 genes.
The model file names no subsystems; reactions are grouped by the subsystem or pathway that their identifiers have in BiGG, VMH, KEGG or MetaCyc, so a group may be only a fragment of its pathway.

reaction | equation | compartment | EC | gene rule | PMID
Malic enzyme (NAD) | L-Malate + NAD+ -> CO2 + NADH + Pyruvate | cytosol | 1.1.1.38, 1.1.1.39 | k141_1227_63 | -
Malic enzyme (NADP) | L-Malate + NADP+ -> CO2 + NADPH + Pyruvate | cytosol | 1.1.1.40 | k141_1227_63 | -
Inorganic diphosphatase | H2O + Diphosphate -> H+ + 2 Phosphate | cytosol | 3.6.1.1 | k141_1081_55 or k141_1081_76 or k141_1799_53 | -
Inorganic triphosphatase | H2O + Inorganic triphosphate -> H+ + Phosphate + Diphosphate | cytosol | 3.6.1.25 | k141_1799_53 | -
Phosphoenolpyruvate carboxykinase | ATP + Oxaloacetate -> ADP + CO2 + Phosphoenolpyruvate | cytosol | 4.1.1.49 | k141_1728_51 | -

Genes: k141_1227_63, k141_1081_55, k141_1081_76, k141_1799_53, k141_1728_51